Pantothenate and CoA biosynthesis in Sutterella parvirubra (metagenomic species pangenome msp_0801)
Subsystem of Gut microbiome atlas model msp_0801, a genome-scale metabolic model of Sutterella parvirubra (metagenomic species pangenome msp_0801). It holds 11 reactions.
The model file names no subsystems; reactions are grouped by the subsystem or pathway that their identifiers have in BiGG, VMH, KEGG or MetaCyc, so a group may be only a fragment of its pathway.

- 2 Pyruvate + H+ -> CO2 + ALCTT in the cytosol. 2-Acetolactate pyruvate-lyase (carboxylating) (EC 2.2.1.6, 4.1.3.18), no gene assigned.
- 2,3-Dihydroxy-isovalerate -> H2O + 3-Methyl-2-oxobutanoate in the cytosol. 2,3-Dihydroxy-3-methylbutanoate hydro-lyase (EC 4.2.1.9), no gene assigned.
- ATP + Pantetheine -> ADP + Phosphopantetheine in the cytosol. ATP:pantothenate 4'-phosphotransferase (EC 2.7.1.33, 2.7.1.34), no gene assigned.
- ATP + Phosphopantetheine <-> PPi + Dephospho-CoA in the cytosol. ATP:pantetheine-4'-phosphate adenylyltransferase (EC 2.7.7.3), no gene assigned.
- ATP + Dephospho-CoA -> ADP + CoA in the cytosol. ATP:dephospho-CoA 3'-phosphotransferase (EC 2.7.1.24), no gene assigned.
- H2O + Dephospho-CoA -> AMP + Phosphopantetheine in the cytosol. Dephospho-CoA nucleotidohydrolase (EC 3.6.1.9), no gene assigned.
- ATP + N-Pantothenoylcysteine <-> ADP + (R)-4'-Phosphopantothenoyl-L-cysteine in the cytosol. ATP:pantothenate 4'-phosphotransferase (EC 2.7.1.33), no gene assigned.
- H+ + (R)-4'-Phosphopantothenoyl-L-cysteine -> CO2 + Phosphopantetheine in the cytosol. N-[(R)-4'-Phosphopantothenoyl]-L-cysteine carboxy-lyase (EC 4.1.1.36), no gene assigned.
- CoA + apo-ACP -> Adenosine 3-5-bisphosphate + ACP in the cytosol. CoA:apo-[acyl-carrier-protein] pantetheinephosphotransferase (EC 2.7.8.7), no gene assigned.
- ATP + PAN -> ADP + 4-phosphopantothenate in the cytosol. ATP:pantothenate 4'-phosphotransferase (EC 2.7.1.33), no gene assigned.
- CTP + L-Cysteine + 4-phosphopantothenate -> PPi + CMP + (R)-4'-Phosphopantothenoyl-L-cysteine in the cytosol. phosphopantothenate-cysteine ligase (EC 6.3.2.5), no gene assigned.